De Novo Triacylglycerol Biosynthesis TG(20:4(5Z,8Z,11Z,14Z)/22:5(7Z,10Z,13Z,16Z,19Z)/18:4(6Z,9Z,12Z,15Z)) (PW158887)

Organism: Bos taurus
Category: Metabolic
Propagated by homology from PW025835

Description
A triglyceride (TG, triacylglycerol, TAG, or triacylglyceride) is an ester derived from glycerol and three fatty acids. Triglycerides are the main constituents of body fat in humans and other animals, as well as vegetable fat. They are also present in the blood to enable the bidirectional transference of adipose fat and blood glucose from the liver, and are a major component of human skin oils. (Wikipedia) De novo biosynthesis of triglycerides is also known as the phosphatidic acid pathway, and it is mainly associated with the liver and adipose tissue. All membrane-localized enzymes are coloured dark green in the image. First, dihydroxyacetone phosphate (or glycerone phosphate) from glycolysis is used by the cytosolic enzyme glycerol-3-phosphate dehydrogenase [NAD(+)] to synthesize sn-glycerol 3-phosphate. Second, the mitochondrial outer membrane enzyme glycerol-3-phosphate acyltransferase esterifies an acyl-group to the sn-1 position of sn-glycerol 3-phosphate to form 1-acyl-sn-glycerol 3-phosphate (lysophosphatidic acid or LPA). The next three steps are localized to the endoplasmic reticulum membrane. The enzyme 1-acyl-sn-glycerol-3-phosphate acyltransferase converts LPA into phosphatidic acid (1,2-diacyl-sn-glycerol 3-phosphate) by esterifying an acyl-group to the sn-2 position of the glycerol backbone. Next, magnesium-dependent phosphatidate phosphatase catalyzes the conversion of phosphatidic acid into diacylglycerol. Last, the enzyme diacylglycerol O-acyltransferase synthesizes triacylglycerol from diacylglycerol and a fatty acyl-CoA.

Reactions among these elements
1. Dihydroxyacetone phosphate + NADH => Glycerol 3-phosphate + NAD; enzyme: Glycerol-3-phosphate dehydrogenase [NAD(+)], cytoplasmic (GPD1)
2. Arachidonyl-CoA + Glycerol 3-phosphate => Coenzyme A + LysoPA(20:4(5Z,8Z,11Z,14Z)/0:0); enzyme: Glycerol-3-phosphate acyltransferase (GNPAT)
3. LysoPA(20:4(5Z,8Z,11Z,14Z)/0:0) + Clupanodonoyl-CoA => Coenzyme A + PA(20:4(5Z,8Z,11Z,14Z)/22:5(7Z,10Z,13Z,16Z,19Z)); enzyme: 1-Acyl-sn-glycerol-3-phosphate acyltransferase (AGPAT1)
4. PA(20:4(5Z,8Z,11Z,14Z)/22:5(7Z,10Z,13Z,16Z,19Z)) + Water => DG(20:4(5Z,8Z,11Z,14Z)/22:5(7Z,10Z,13Z,16Z,19Z)/0:0) + Phosphate; enzyme: Phosphatidate phosphatase
5. DG(20:4(5Z,8Z,11Z,14Z)/22:5(7Z,10Z,13Z,16Z,19Z)/0:0) + Stearidonoyl-CoA => TG(20:4(5Z,8Z,11Z,14Z)/22:5(7Z,10Z,13Z,16Z,19Z)/18:4(6Z,9Z,12Z,15Z)) + Coenzyme A; enzyme: Diacylglycerol O-acyltransferase

Proteins
Glycerol-3-phosphate dehydrogenase [NAD(+)], cytoplasmic (GPD1, Q5EA88)

Metabolites
Arachidonyl-CoA; Clupanodonoyl-CoA; Coenzyme A; DG(20:4(5Z,8Z,11Z,14Z)/22:5(7Z,10Z,13Z,16Z,19Z)/0:0); Dihydroxyacetone phosphate; Glycerol 3-phosphate; Hydrogen Ion; LysoPA(20:4(5Z,8Z,11Z,14Z)/0:0); NAD; NADH; PA(20:4(5Z,8Z,11Z,14Z)/22:5(7Z,10Z,13Z,16Z,19Z)); Phosphate; Stearidonoyl-CoA; TG(20:4(5Z,8Z,11Z,14Z)/22:5(7Z,10Z,13Z,16Z,19Z)/18:4(6Z,9Z,12Z,15Z)); Water